KBase model GCF_000737325.1: Pyrimidine metabolism
Organism: Sandaracinus amylolyticus
54 reactions and 41 genes.
The model file names no subsystems; reactions are grouped by the subsystem or pathway that their identifiers have in BiGG, VMH, KEGG or MetaCyc, so a group may be only a fragment of its pathway.

reaction | equation | compartment | EC | gene rule | PMID
rxn00364_c0: ATP:CMP phosphotransferase | ATP + CMP + H+ <=> ADP + CDP | cytosol | 2.7.4.14, 2.7.4.25 | DB32_RS18370 | -
rxn06076_c0: 2'-Deoxycytidine diphosphate:oxidized-thioredoxin 2'-oxidoreductase | CDP + trdrd => H2O + dCDP + trdox | cytosol | 1.17.4.1 | DB32_RS41255 or DB32_RS41260 | -
rxn01673_c0: ATP:dCDP phosphotransferase | ATP + dCDP <=> ADP + dCTP | cytosol | 2.7.4.6 | DB32_RS18010 | -
rxn01705_c0: dCTP:cytidine 5'-phosphotransferase | dCTP + Cytidine <=> CMP + H+ + dCDP | cytosol | 2.7.1.48 | DB32_RS34025 | -
rxn01219_c0: ATP:dCMP phosphotransferase | ATP + H+ + dCMP <=> ADP + dCDP | cytosol | 2.7.4.14, 2.7.4.25 | DB32_RS18370 | -
rxn01674_c0: dCTP:uridine 5'-phosphotransferase | Uridine + dCTP <=> H+ + UMP + dCDP | cytosol | 2.7.1.48 | DB32_RS34025 | -
rxn01129_c0: dATP:uridine 5'-phosphotransferase | dATP + Uridine <=> H+ + UMP + dADP | cytosol | 2.7.1.48 | DB32_RS34025 | -
rxn01516_c0: dTTP:uridine 5'-phosphotransferase | Uridine + TTP <=> H+ + UMP + dTDP | cytosol | 2.7.1.48 | DB32_RS34025 | -
rxn00708_c0: Uridine 5'-monophosphate phosphohydrolase | H2O + UMP => Phosphate + Uridine | cytosol | 3.1.3.5 | DB32_RS07250 and DB32_RS34035 and DB32_RS08565 | -
rxn00712_c0: UTP:uridine 5'-phosphotransferase | UTP + Uridine <=> UDP + H+ + UMP | cytosol | 2.7.1.48 | DB32_RS34025 | -
rxn01370_c0: dGTP:uridine 5'-phosphotransferase | dGTP + Uridine <=> H+ + UMP + dGDP | cytosol | 2.7.1.48 | DB32_RS34025 | -
rxn00713_c0: GTP:uridine 5'-phosphotransferase | GTP + Uridine <=> GDP + H+ + UMP | cytosol | 2.7.1.48 | DB32_RS34025 | -
rxn00709_c0: ATP:uridine 5'-phosphotransferase | ATP + Uridine <=> ADP + H+ + UMP | cytosol | 2.7.1.48 | DB32_RS34025 | -
rxn01679_c0: dUTP:uridine 5'-phosphotransferase | Uridine + dUTP <=> H+ + UMP + dUDP | cytosol | 2.7.1.48 | DB32_RS34025 | -
rxn00715_c0: ITP:uridine 5'-phosphotransferase | ITP + Uridine <=> H+ + IDP + UMP | cytosol | 2.7.1.48 | DB32_RS34025 | -
rxn00707_c0: ITP:cytidine 5'-phosphotransferase | ITP + Cytidine <=> CMP + H+ + IDP | cytosol | 2.7.1.48 | DB32_RS18370 | -
rxn01706_c0: dUTP:cytidine 5'-phosphotransferase | dUTP + Cytidine <=> CMP + H+ + dUDP | cytosol | 2.7.1.48 | DB32_RS34025 | -
rxn01678_c0: ATP:dUDP phosphotransferase | ATP + dUDP <=> ADP + dUTP | cytosol | 2.7.4.6 | DB32_RS18010 | -
rxn01519_c0: dUTP nucleotidohydrolase | H2O + dUTP => PPi + 2 H+ + dUMP | cytosol | 3.6.1.19, 3.6.1.23 | DB32_RS12690 | -
rxn01518_c0: ATP:deoxyuridine 5'-phosphotransferase | ATP + Deoxyuridine <=> ADP + H+ + dUMP | cytosol | 2.7.1.21 | DB32_RS28185 | -
rxn01521_c0: 2'-Deoxyuridine 5'-monophosphate phosphohydrolase | H2O + dUMP => Phosphate + Deoxyuridine | cytosol | 3.1.3.5 | (DB32_RS07250 and DB32_RS34035 and DB32_RS08565) or (DB32_RS12950 and DB32_RS22520) | -
rxn01799_c0: deoxyuridine:orthophosphate 2-deoxy-D-ribosyltransferase | Phosphate + Deoxyuridine <=> Uracil + deoxyribose-1-phosphate | cytosol | 2.4.2.1, 2.4.2.23, 2.4.2.3 | DB32_RS14085 | -
rxn00776_c0: uracil hydro-lyase (adding D-ribose 5-phosphate;pseudouridine-5'-phosphate-forming) | Uracil + ribose-5-phosphate => H2O + Pseudouridine 5'-phosphate | cytosol | 3.2.-.-, 4.2.1.70 | (DB32_RS20895 and DB32_RS16585) or (DB32_RS25705 and DB32_RS16325 and DB32_RS29025 and DB32_RS14070 and DB32_RS41390) | -
rxn00711_c0: UMP:diphosphate phospho-alpha-D-ribosyltransferase | Uracil + PRPP => PPi + H+ + UMP | cytosol | 2.4.2.9 | DB32_RS21845 and DB32_RS10555 | -
rxn01146_c0: thymidine:phosphate deoxy-alpha-D-ribosyltransferase | Phosphate + Thymidine <=> Thymine + deoxyribose-1-phosphate | cytosol | 2.4.2.2, 2.4.2.4 | DB32_RS13110 | -
rxn01520_c0: 5,10-Methylenetetrahydrofolate:dUMP C-methyltransferase | 5-10-Methylenetetrahydrofolate + dUMP => dTMP + Dihydrofolate | cytosol | 2.1.1.45 | DB32_RS05310 | -
rxn01145_c0: Thymidylate 5'-phosphohydrolase | H2O + dTMP => Phosphate + Thymidine | cytosol | 3.1.3.35, 3.1.3.5 | DB32_RS07250 and DB32_RS34035 and DB32_RS08565 | -
rxn01143_c0: ATP:thymidine 5'-phosphotransferase | ATP + Thymidine <=> ADP + H+ + dTMP | cytosol | 2.7.1.21 | DB32_RS28185 | -
rxn01513_c0: ATP:dTMP phosphotransferase | ATP + H+ + dTMP <=> ADP + dTDP | cytosol | 2.7.4.12, 2.7.4.13, 2.7.4.9 | DB32_RS32330 | -
rxn01515_c0: dTTP:cytidine 5'-phosphotransferase | TTP + Cytidine <=> CMP + H+ + dTDP | cytosol | 2.7.1.48 | DB32_RS34025 | -
rxn01512_c0: ATP:dTDP phosphotransferase | ATP + dTDP <=> ADP + TTP | cytosol | 2.7.4.6 | DB32_RS18010 | -
rxn01510_c0: dGTP:cytidine 5'-phosphotransferase | dGTP + Cytidine <=> CMP + H+ + dGDP | cytosol | 2.7.1.48 | DB32_RS34025 | -
rxn01368_c0: Cytidine aminohydrolase | H2O + H+ + Cytidine <=> NH3 + Uridine | cytosol | 3.5.4.5 | DB32_RS14090 | -
rxn01128_c0: dATP:cytidine 5'-phosphotransferase | dATP + Cytidine <=> CMP + H+ + dADP | cytosol | 2.7.1.48 | DB32_RS34025 | -
rxn01672_c0: dCTP aminohydrolase | H2O + H+ + dCTP => NH3 + dUTP | cytosol | 3.5.4.13 | DB32_RS19935 | -
rxn05289_c0: NADPH:oxidized-thioredoxin oxidoreductase | NADPH + H+ + trdox <=> NADP + trdrd | cytosol | 1.6.4.5, 1.8.1.9 | DB32_RS17690 and DB32_RS21135 and DB32_RS31800 and DB32_RS17300 and DB32_RS02200 and DB32_RS05525 | -
rxn06075_c0: 2'-Deoxyuridine 5'-diphosphate:oxidized-thioredoxin 2'-oxidoreductase | UDP + trdrd => H2O + dUDP + trdox | cytosol | 1.17.4.1 | DB32_RS41255 or DB32_RS41260 | -
rxn00409_c0: ATP:CDP phosphotransferase | ATP + CDP <=> ADP + CTP | cytosol | 2.7.4.6 | DB32_RS18010 | -
rxn00410_c0: UTP:ammonia ligase(ADP-forming) | ATP + NH3 + UTP <=> ADP + Phosphate + CTP + 2 H+ | cytosol | 6.3.4.2 | DB32_RS14170 | -
rxn00407_c0: CTP aminohydrolase | H2O + CTP + H+ => NH3 + UTP | cytosol | 3.5.4.13 | DB32_RS19935 | -
rxn00412_c0: UTP:L-glutamine amido-ligase (ADP-forming) | H2O + ATP + L-Glutamine + UTP => ADP + Phosphate + L-Glutamate + CTP + 2 H+ | cytosol | 6.3.4.2 | DB32_RS14170 | -
rxn00368_c0: UTP:cytidine 5'-phosphotransferase | UTP + Cytidine <=> UDP + CMP + H+ | cytosol | 2.7.1.48 | DB32_RS34025 | -
rxn00117_c0: ATP:UDP phosphotransferase | ATP + UDP <=> ADP + UTP | cytosol | 2.7.4.6 | DB32_RS18010 | -
rxn01218_c0: 2'-Deoxycytidine 5'-monophosphate phosphohydrolase | H2O + dCMP => Phosphate + Deoxycytidine | cytosol | 3.1.3.-, 3.1.3.5 | DB32_RS07250 and DB32_RS34035 and DB32_RS08565 | -
rxn01800_c0: Deoxycytidine aminohydrolase | H2O + H+ + Deoxycytidine => NH3 + Deoxyuridine | cytosol | 3.5.4.14, 3.5.4.5 | DB32_RS14090 | -
rxn01362_c0: Orotidine-5'-phosphate:diphosphate phospho-alpha-D-ribosyl-transferase | PRPP + Orotate => PPi + H+ + Orotidylic acid | cytosol | 2.4.2.10 | DB32_RS25735 | -
rxn00710_c0: orotidine-5'-phosphate carboxy-lyase (UMP-forming) | H+ + Orotidylic acid => CO2 + UMP | cytosol | 4.1.1.23 | DB32_RS20740 | -
rxn01465_c0: (S)-Dihydroorotate amidohydrolase | H2O + S-Dihydroorotate <=> H+ + N-Carbamoyl-L-aspartate | cytosol | 3.5.2.3 | DB32_RS16945 | -
rxn00363_c0: Cytidine-5'-monophosphate phosphohydrolase | H2O + CMP => Phosphate + Cytidine | cytosol | 3.1.3.5, 3.1.3.91 | DB32_RS07250 and DB32_RS34035 and DB32_RS08565 | -
rxn00369_c0: GTP:cytidine 5'-phosphotransferase | GTP + Cytidine <=> GDP + CMP + H+ | cytosol | 2.7.1.-, 2.7.1.48 | DB32_RS34025 | -
rxn00365_c0: ATP:cytidine 5'-phosphotransferase | ATP + Cytidine <=> ADP + CMP + H+ | cytosol | 2.7.1.-, 2.7.1.213, 2.7.1.48 | DB32_RS34025 | -
rxn00714_c0: P1,P4-bis(5'-uridyl)-tetraphosphate uridylohydrolase | H2O + UppppU => UTP + H+ + UMP | cytosol | 3.6.1.17 | DB32_RS20945 | -
rxn00414_c0: hydrogen-carbonate:L-glutamine amido-ligase (ADP-forming, carbamate-phosphorylating) | H2O + 2 ATP + L-Glutamine + H2CO3 => 2 ADP + Phosphate + L-Glutamate + 2 H+ + Carbamoylphosphate | cytosol | 6.3.5.5 | DB32_RS16940 and DB32_RS20565 | -
rxn01018_c0: Carbamoyl-phosphate:L-aspartate carbamoyltransferase | L-Aspartate + Carbamoylphosphate => Phosphate + H+ + N-Carbamoyl-L-aspartate | cytosol | 2.1.3.2 | DB32_RS21840 | -

Genes: DB32_RS18370, DB32_RS18010, DB32_RS34025, DB32_RS07250, DB32_RS34035, DB32_RS08565, DB32_RS20740, DB32_RS25735, DB32_RS16945, DB32_RS13110, DB32_RS28185, DB32_RS20895, DB32_RS16585, DB32_RS25705, DB32_RS16325, DB32_RS29025, DB32_RS14070, DB32_RS41390, DB32_RS21845, DB32_RS10555, DB32_RS14170, DB32_RS21840, DB32_RS20945, DB32_RS19935, DB32_RS16940, DB32_RS20565, DB32_RS14090, DB32_RS41255, DB32_RS41260, DB32_RS12950, DB32_RS22520, DB32_RS14085, DB32_RS12690, DB32_RS32330, DB32_RS17690, DB32_RS21135, DB32_RS31800, DB32_RS17300, DB32_RS02200, DB32_RS05525, DB32_RS05310